Exchange and demand reactions in an organism or community that the file does not name
Subsystem of mutant_pgi (IdunBurgos/SteadierCom-Case-Studies), a genome-scale metabolic model of an organism or community that the file does not name. It holds 4 reactions.

Boundary reactions, cytosol, both ways: 5,6,7,8-Tetrahydrofolate; Nicotinamide adenine dinucleotide.

Boundary reactions, cytosol, leaves the system: (R)-Pantothenate; Biotin.